protein (wtscott31/megasphaera-mjr8396c-gem): ammonia assimilation cycle II
Organism: Bifidobacterium adolescentis
5 reactions and 5 genes.

reaction | equation | compartment | EC | gene rule | PMID
rxn31278_c0: glutamine synthetase, putative | ATP + NH3 + Undecaprenyl-diphospho-N-acetylmuramoyl-(N-acetylglucosamine)-L-alanyl-D-glutamyl-L-lysyl-D-alanyl-D-alanine -> Phosphate + H+ + ADP + Undecaprenyl-diphospho-N-acetylmuramoyl-(N-acetylglucosamine)-L-alanyl-D-glutaminyl-L-lysyl-D-alanyl-D-alanine | cytosol | 6.3.1.2 | WP_003810315.1 or WP_033499741.1 | -
rxn31279_c0: glutamine synthetase, putative | ATP + NH3 + Undecaprenyl-diphospho-N-acetylmuramoyl--N-acetylglucosamine-L-ala-D-glu-meso-2-6-diaminopimeloyl-D-ala-D-ala -> Phosphate + H+ + ADP + Undecaprenyl-diphospho-N-acetylmuramoyl-(N-acetylglucosamine)-L-alanyl-D-glutaminyl-meso-2,6-diaminopimeloyl-D-alanyl-D-alanine | cytosol | 6.3.1.2 | WP_003810315.1 or WP_033499741.1 | -
rxn00184_c0: L-Glutamate:NADP+ oxidoreductase (deaminating) | H2O + NADP + L-Glutamate <-> H+ + NADPH + 2-Oxoglutarate + NH3 | cytosol | 1.4.1.3, 1.4.1.4 | (WP_035011052.1 and WP_038444420.1) or WP_003807188.1 | -
rxn05760_c0: L-Glutamate:ferredoxin oxidoreductase (transaminating) | 2 H+ + 2-Oxoglutarate + L-Glutamine + 2 Reducedferredoxin -> 2 L-Glutamate + 2 Oxidizedferredoxin | cytosol | 1.4.7.1 | WP_038444420.1 | -
rxn00187_c0: L-Glutamate:ammonia ligase (ADP-forming) | ATP + L-Glutamate + NH3 -> Phosphate + H+ + ADP + L-Glutamine | cytosol | 6.3.1.2 | WP_003810315.1 or WP_033499741.1 | -